Published model iRC1080: Glyoxylate Metabolism
Organism: an organism that the file does not name
6 reactions and 7 genes.
The model file names no subsystems; reactions are grouped by the subsystem or pathway that their identifiers have in BiGG, VMH, KEGG or MetaCyc, so a group may be only a fragment of its pathway.

- Formamide + H2O -> Formate + Ammonium in the glyoxysome. Formamidase, glyoxysomal (EC 3.5.1.49), encoded by CRv4_Au5.s16.g6887.t1 [CRv4_Au5_DOT_s16_DOT_g6887_DOT_t1].
- ATP + (R)-Glycerate -> 3-Phospho-D-glycerate + ADP + H+ in the cytosol. Glycerate kinase (EC 2.7.1.31), encoded by CRv4_Au5.s12.g3910.t1 [CRv4_Au5_DOT_s12_DOT_g3910_DOT_t1].
- (R)-Glycerate + NAD+ <-> 2-Hydroxy-3-oxopropanoate + H+ + NADH in the mitochondria. 2-hydroxy-3-oxopropionate reductase (EC 1.1.1, 1.1.1.60), encoded by CRv4_Au5.s18.g8005.t1 [CRv4_Au5_DOT_s18_DOT_g8005_DOT_t1].
- 10-Formyltetrahydrofolate + H+ -> H2O + 5,10-Methenyltetrahydrofolate in the glyoxysome. Methenyltetrahydrofolate cyclohydrolase (EC 1.5.1.15, 3.5.4.9), encoded by CRv4_Au5.s3.g10407.t1 [CRv4_Au5_DOT_s3_DOT_g10407_DOT_t1] or CRv4_Au5.s3.g10795.t1 [CRv4_Au5_DOT_s3_DOT_g10795_DOT_t1].
- H+ + Oxalate -> CO2 + Formate in the mitochondria. Oxalate decarboxylase (EC 4.1.1.2), encoded by CRv4_Au5.s7.g14417.t1 [CRv4_Au5_DOT_s7_DOT_g14417_DOT_t1].
- 2-Phosphoglycolate + H2O -> Glycolate + Phosphate in the glyoxysome. Phosphoglycolate phosphatase, glyoxysomal (EC 3.1.3.18), encoded by CRv4_Au5.s3.g10524.t1 [CRv4_Au5_DOT_s3_DOT_g10524_DOT_t1].

Genes: CRv4_Au5.s16.g6887.t1, CRv4_Au5.s12.g3910.t1, CRv4_Au5.s18.g8005.t1, CRv4_Au5.s3.g10407.t1, CRv4_Au5.s3.g10795.t1, CRv4_Au5.s7.g14417.t1, CRv4_Au5.s3.g10524.t1